Retinol metabolism in Actinobacillus suis H91-0380
Subsystem of Path2Models BMID000000142809, a genome-scale metabolic model of Actinobacillus suis H91-0380. It holds 2 reactions and 2 genes.
The model assigns no subsystems; reactions are grouped by the KEGG pathway of their KEGG reaction, so a group may be only a fragment of its pathway. Arrows are two-way because the pipeline did not curate directions.

1. retinol:NAD+ oxidoreductase, EC 1.1.1.1, 1.1.1.105
   H(+) + NADH(2-) + retinal ⇌ all-trans-retinol + NAD(+)  (intracellular)
   Genes: ASU2_07405 or ASU2_10855

2. retinol: NADP+ oxidoreductase, EC 1.1.1.-, 1.1.1.105, 1.1.1.300
   H(+) + retinal + NADPH ⇌ all-trans-retinol + NADP(+)  (intracellular)
   Genes: ASU2_07405 or ASU2_10855

Genes: ASU2_07405, ASU2_10855